One subsystem of AGORA2 Prevotella amnii DNF00058, a genome-scale metabolic model of Prevotella amnii DNF00058, version 2.01: 18 reactions and 3 genes.
Reactions are grouped by the subsystem they have in other AGORA2 strains.

reaction | equation | compartment | EC | gene rule | PMID
Hydrolysis of L-alanyl-L-aspartate | L-alanyl-L-aspartate + Water ⇌ L-alanine + L-aspartate | cytoplasm | 3.4.11.23 | HMPREF9302_RS00470 or HMPREF9302_RS07815 or HMPREF9302_RS07575 | -
Hydrolysis of L-alanyl-L-glutamine | L-alanyl-L-glutamine + Water ⇌ L-alanine + L-glutamine | cytoplasm | 3.4.11.23 | HMPREF9302_RS00470 or HMPREF9302_RS07575 or HMPREF9302_RS07815 | -
Hydrolysis of L-alanyl-L-glutamate | L-alanyl-L-glutamate + Water ⇌ L-alanine + L-glutamate | cytoplasm | 3.4.11.23 | HMPREF9302_RS00470 or HMPREF9302_RS07815 or HMPREF9302_RS07575 | -
Hydrolysis of L-alanylglycine | L-alanylglycine + Water ⇌ L-alanine + Glycine | cytoplasm | 3.4.11.23 | HMPREF9302_RS00470 or HMPREF9302_RS07575 or HMPREF9302_RS07815 | -
Hydrolysis of L-alanyl-L-histidine | L-alanyl-L-histidine + Water ⇌ L-alanine + L-histidine | cytoplasm | 3.4.11.23 | HMPREF9302_RS00470 or HMPREF9302_RS07575 or HMPREF9302_RS07815 | -
Hydrolysis of L-alanyl-L-leucine | L-alanyl-L-leucine + Water ⇌ L-alanine + L-leucine | cytoplasm | 3.4.11.23 | HMPREF9302_RS00470 or HMPREF9302_RS07815 or HMPREF9302_RS07575 | -
Hydrolysis of L-alanyl-L-threonine | L-alanyl-L-threonine + Water ⇌ L-alanine + L-threonine | cytoplasm | 3.4.11.23 | HMPREF9302_RS00470 or HMPREF9302_RS07575 or HMPREF9302_RS07815 | -
Hydrolysis of L-methionyl-L-alanine | Water + L-methionyl-L-alanine ⇌ L-alanine + L-methionine | cytoplasm | 3.4.11.23 | HMPREF9302_RS00470 or HMPREF9302_RS07815 or HMPREF9302_RS07575 | -
Hydrolysis of Glycyl-L-methionine | Glycyl-L-methionine + Water ⇌ Glycine + L-methionine | cytoplasm | 3.4.11.23 | HMPREF9302_RS00470 or HMPREF9302_RS07815 or HMPREF9302_RS07575 | -
Hydrolysis of Glycyl-L-asparagine | Glycyl-L-asparagine + Water ⇌ L-asparagine + Glycine | cytoplasm | 3.4.11.23 | HMPREF9302_RS00470 or HMPREF9302_RS07815 or HMPREF9302_RS07575 | -
Hydrolysis of Glycyl-L-aspartate | Glycyl-L-aspartate + Water ⇌ L-aspartate + Glycine | cytoplasm | 3.4.11.23 | HMPREF9302_RS00470 or HMPREF9302_RS07575 or HMPREF9302_RS07815 | -
Hydrolysis of Glycyl-L-glutamine | Glycyl-L-glutamine + Water ⇌ L-glutamine + Glycine | cytoplasm | 3.4.11.23 | HMPREF9302_RS00470 or HMPREF9302_RS07815 or HMPREF9302_RS07575 | -
Hydrolysis of Glycyl-L-glutamate | Glycyl-L-glutamate + Water ⇌ L-glutamate + Glycine | cytoplasm | 3.4.11.23 | HMPREF9302_RS00470 or HMPREF9302_RS07575 or HMPREF9302_RS07815 | -
Hydrolysis of Glycylleucine | Glycylleucine + Water ⇌ Glycine + L-leucine | cytoplasm | 3.4.11.2 | HMPREF9302_RS00470 or HMPREF9302_RS07815 or HMPREF9302_RS07575 | -
Hydrolysis of Glycylphenylalanine | Glycylphenylalanine + Water ⇌ Glycine + L-phenylalanine | cytoplasm | 3.4.11.2 | HMPREF9302_RS00470 or HMPREF9302_RS07815 or HMPREF9302_RS07575 | -
Hydrolysis of Prolylglycine | Glycylproline + Water ⇌ Glycine + L-proline | cytoplasm | 3.4.13.18 | HMPREF9302_RS00470 or HMPREF9302_RS07815 or HMPREF9302_RS07575 | -
Hydrolysis of Glycyl-L-tyrosine | Glycyl-L-tyrosine + Water ⇌ Glycine + L-tyrosine | cytoplasm | 3.4.11.23 | HMPREF9302_RS00470 or HMPREF9302_RS07575 or HMPREF9302_RS07815 | -
Gly-Cys aminopeptidase | Gly-Cys + Water → L-cysteine + Glycine | cytoplasm | - | HMPREF9302_RS00470 or HMPREF9302_RS07815 or HMPREF9302_RS07575 | -

Genes: HMPREF9302_RS00470, HMPREF9302_RS07815, HMPREF9302_RS07575

Subsystem: Peptide metabolism